One subsystem of SRR9220717.asm1 (Gibbons-Lab/2021_microbiome_course_data), a genome-scale metabolic model of an organism or community that the file does not name: 25 reactions and 36 genes.
The model file names no subsystems; reactions are grouped by the subsystem or pathway that their identifiers have in BiGG, VMH, KEGG or MetaCyc, so a group may be only a fragment of its pathway.

1. Aldehyde dehydrogenase  indole 3 acetaldehyde  NADP, EC 1.2.1.5
   H2O + Indole 3 acetaldehyde + NADP+ → 2 H+ + Indole 3 acetate + NADPH  (cytosol)
   Genes: k141_215_135 or k141_41_44
   MetaNetX MNXR95746

2. 3-deoxy-D-arabino-heptulosonate 7-phosphate synthetase, EC 2.5.1.54
   D-Erythrose 4-phosphate + H2O + Phosphoenolpyruvate → 2-Dehydro-3-deoxy-D-arabino-heptonate 7-phosphate + Phosphate  (cytosol)
   Genes: k141_215_94 or k141_40_52 or k141_96_51
   Rhea 14717, 14718; KEGG R01826; MetaNetX MNXR97218

3. 3-dehydroquinate synthase, EC 4.2.3.4
   2-Dehydro-3-deoxy-D-arabino-heptonate 7-phosphate → 3-Dehydroquinate + Phosphate  (cytosol)
   Genes: k141_217_110 or k141_48_168
   Rhea 21968, 21969; KEGG R03083; MetaNetX MNXR97447

4. 3-dehydroquinate dehydratase, irreversible, EC 4.2.1.10
   3-Dehydroquinate → 3-Dehydroshikimate + H2O  (cytosol)
   Genes: k141_215_82 or k141_217_110 or k141_96_58
   Rhea 21096, 21097; KEGG R03084; MetaNetX MNXR97449

5. Shikimate dehydrogenase, EC 1.1.1.25, 1.1.1.282
   3-Dehydroshikimate + H+ + NADPH ⇌ NADP+ + Shikimate  (cytosol)
   Genes: k141_156_3 or k141_215_81 or k141_217_110
   Rhea 17737, 17738; KEGG R02413; MetaNetX MNXR104378

6. Shikimate kinase, EC 2.7.1.71
   ATP + Shikimate → ADP + H+ + Shikimate 5-phosphate  (cytosol)
   Genes: k141_190_106 or k141_217_110 or k141_48_167 or k141_48_168
   Rhea 13121, 13122; KEGG R02412; MetaNetX MNXR104379

7. 3-phosphoshikimate 1-carboxyvinyltransferase, EC 2.5.1.19
   Phosphoenolpyruvate + Shikimate 5-phosphate ⇌ 5-O-(1-Carboxyvinyl)-3-phosphoshikimate + Phosphate  (cytosol)
   Genes: k141_217_110
   Rhea 21256, 21257; KEGG R03460; MetaNetX MNXR103226

8. Chorismate synthase, EC 4.2.3.5
   5-O-(1-Carboxyvinyl)-3-phosphoshikimate → Chorismate + Phosphate  (cytosol)
   Genes: k141_136_54
   Rhea 21020, 21021; KEGG R01714; MetaNetX MNXR96709

9. Anthranilate synthase, EC 4.1.3.27
   Chorismate + L-Glutamine → Anthranilate + L-Glutamate + H+ + Pyruvate  (cytosol)
   Genes: k141_30_10 or k141_30_11 or k141_48_191 or (k141_103_22 and k141_30_11) or (k141_215_200 and k141_48_191) or (k141_30_10 and k141_30_11) or (k141_30_11 and k141_48_191)
   Rhea 21732, 21733; KEGG R00986; MetaNetX MNXR95843

10. Anthranilate phosphoribosyltransferase, EC 2.4.2.18
   Anthranilate + 5-Phospho-alpha-D-ribose 1-diphosphate → Diphosphate + N-(5-Phospho-D-ribosyl)anthranilate  (cytosol)
   Genes: k141_30_10 or k141_30_11
   Rhea 11768, 11769; KEGG R01073; MetaNetX MNXR95842

11. Phosphoribosylanthranilate isomerase (irreversible), EC 5.3.1.24
   N-(5-Phospho-D-ribosyl)anthranilate → 1-(2-Carboxyphenylamino)-1-deoxy-D-ribulose 5-phosphate  (cytosol)
   Genes: k141_103_23 or k141_30_9
   Rhea 21540, 21541; KEGG R03509; MetaNetX MNXR103156

12. Indole-3-glycerol-phosphate synthase, EC 4.1.1.48
   1-(2-Carboxyphenylamino)-1-deoxy-D-ribulose 5-phosphate + H+ → C'-(3-Indolyl)-glycerol 3-phosphate + CO2 + H2O  (cytosol)
   Genes: k141_30_9 or k141_48_191
   Rhea 23476, 23477; KEGG R03508; MetaNetX MNXR100814

13. Tryptophan synthase (indoleglycerol phosphate), EC 4.2.1.20
   C'-(3-Indolyl)-glycerol 3-phosphate + L-Serine → Glyceraldehyde 3-phosphate + H2O + L-Tryptophan  (cytosol)
   Genes: k141_30_7 or k141_30_8 or (k141_30_7 and k141_30_8)
   Rhea 10532, 10533; KEGG R02722; MetaNetX MNXR104343

14. Tryptophanase (L-tryptophan), EC 4.1.99.1
   H2O + L-Tryptophan ⇌ Indole + Ammonium + Pyruvate  (cytosol)
   Genes: k141_112_43
   Rhea 19553, 19554; KEGG R00673; MetaNetX MNXR104941

15. Tryptophan synthase (indole), EC 4.2.1.122, 4.2.1.20
   Indole + L-Serine → H2O + L-Tryptophan  (cytosol)
   Genes: k141_30_8 or (k141_30_7 and k141_30_8)
   Rhea 26434, 26435; KEGG R00674; MetaNetX MNXR104946

16. Tryptophan synthase (indoleglycerol phosphate), EC 4.1.2.8, 4.2.1.20
   C'-(3-Indolyl)-glycerol 3-phosphate → Glyceraldehyde 3-phosphate + Indole  (cytosol)
   Genes: k141_30_7 or k141_30_8 or (k141_30_7 and k141_30_8)
   Rhea 14081, 14082; KEGG R02340; MetaNetX MNXR99889

17. Phenylalanine transaminase, EC 2.6.1.1, 2.6.1.5, 2.6.1.57, 2.6.1.9
   2-Oxoglutarate + L-Phenylalanine ⇌ L-Glutamate + Phenylpyruvate  (cytosol)
   Genes: k141_103_20 or k141_118_48 or k141_136_18 or k141_136_93 or k141_179_74 or k141_212_132 or k141_215_11 or k141_217_130 or k141_30_128
   Rhea 25152, 25153; KEGG R00694; MetaNetX MNXR126234

18. Tyrosine transaminase, EC 2.6.1.1, 2.6.1.5, 2.6.1.57, 2.6.1.9
   2-Oxoglutarate + L-Tyrosine ⇌ 3-(4-Hydroxyphenyl)pyruvate + L-Glutamate  (cytosol)
   Genes: k141_103_20 or k141_118_48 or k141_136_18 or k141_136_93 or k141_179_74 or k141_212_132 or k141_215_11 or k141_217_130 or k141_30_128
   Rhea 15093, 15094; KEGG R00734; MetaNetX MNXR105000

19. Tyrosine transaminase  irreversible, EC 2.6.1.1, 2.6.1.5, 2.6.1.57, 2.6.1.9
   3-(4-Hydroxyphenyl)pyruvate + L-Glutamate → 2-Oxoglutarate + L-Tyrosine  (cytosol)
   Genes: k141_118_48 or k141_212_132
   Rhea 15093, 15094; KEGG R00734; MetaNetX MNXR105000

20. Chorismate mutase, EC 5.4.99.5
   Chorismate → Prephenate  (cytosol)
   Genes: k141_96_52 or k141_96_53
   Rhea 13897, 13898; KEGG R01715; MetaNetX MNXR96708

21. Prephenate dehydrogenase, EC 1.3.1.12
   NAD+ + Prephenate → 3-(4-Hydroxyphenyl)pyruvate + CO2 + NADH  (cytosol)
   Genes: k141_96_52
   Rhea 13869, 13870; KEGG R01728; MetaNetX MNXR103121

22. Prephenate dehydratase, EC 4.2.1.51, 4.2.1.91
   H+ + Prephenate → CO2 + H2O + Phenylpyruvate  (cytosol)
   Genes: k141_96_53
   Rhea 21648, 21649; KEGG R01373; MetaNetX MNXR126086

23. Quinate dehydrogenase, EC 1.1.1.24, 1.1.1.282
   NAD+ + Quinate → 3-Dehydroquinate + H+ + NADH  (cytosol)
   Genes: k141_215_81
   Rhea 22364, 22365; KEGG R01872; MetaNetX MNXR103398

24. Quinate dehydrogenase (NADP)
   NADP+ + Quinate → 3-Dehydroquinate + H+ + NADPH  (cytosol)
   Genes: k141_215_81

25. Phospho-L-tyrosine phosphatase (periplasmic)
   H2O + Phosphotyrosine → Phosphate + L-Tyrosine  (periplasm)
   Genes: k141_118_50
   Rhea 30863, 30864; MetaNetX MNXR104998

Genes: k141_215_135, k141_41_44, k141_30_10, k141_30_11, k141_48_191, k141_103_22, k141_215_200, k141_96_52, k141_96_53, k141_136_54, k141_215_94, k141_40_52, k141_96_51, k141_217_110, k141_48_168, k141_215_82, k141_96_58, k141_30_9, k141_103_20, k141_118_48, k141_136_18, k141_136_93, k141_179_74, k141_212_132, k141_215_11, k141_217_130, k141_30_128, k141_103_23, k141_215_81, k141_156_3, k141_190_106, k141_48_167, k141_112_43, k141_30_7, k141_30_8, k141_118_50

Subsystem: Tyrosine, Tryptophan, and Phenylalanine Metabolism